Organism: Escherichia coli K-12
Category: Metabolite Pathway / Metabolic
Propagated by homology from SMP0641486

Summary:
Phospholipids are membrane components in E. coli. The major phospholipids of E. coli are phosphatidylethanolamine, phosphatidylglycerol, and cardiolipin. All phospholipids contain sn-glycerol-3-phosphate esterified with fatty acids at the sn-1 and sn-2 positions. The reaction starts from a glycerone phosphate (dihydroxyacetone phosphate) produced in glycolysis. The glycerone phosphate is transformed into an sn-glycerol 3-phosphate (glycerol 3 phosphate) by NADPH-driven glycerol-3-phosphate dehydrogenase. sn-Glycerol 3-phosphate is transformed to a 1-acyl-sn-glycerol 3-phosphate (lysophosphatidic acid). This can be achieved by an sn-glycerol-3-phosphate acyltransferase that interacts either with a long-chain acyl-CoA or with an acyl-[acp]. The 1-acyl-sn-glycerol 3-phosphate is transformed into a 1,2-diacyl-sn-glycerol 3-phosphate (phosphatidic acid) through a 1-acylglycerol-3-phosphate O-acyltransferase. This compound is then converted into a CPD-diacylglycerol through a CTP phosphatidate cytididyltransferase. CPD-diacylglycerol can be transformed either into an L-1-phosphatidylserine or an L-1-phosphatidylglycerol-phosphate through a phosphatidylserine synthase or a phosphatidylglycerophosphate synthase, respectively. The L-1-phosphatidylserine transforms into L-1-phosphatidylethanolamine through a phosphatidylserine decarboxylase. On the other hand, L-1-phosphatidylglycerol-phosphate gets transformed into an L-1-phosphatidyl-glycerol through a phosphatidylglycerophosphatase. These 2 products combine to produce a cardiolipin and an ethanolamine. The L-1 phosphatidyl-glycerol can also interact with cardiolipin synthase resulting in a glycerol and a cardiolipin.

References:
PMID 8041620, PMID 9278503, PMID 16738553, PMID 10074094, PMID 6251087, PMID 6997313, PMID 1557036, PMID 2995358, PMID 2002065, PMID 9205837, PMID 3042771, PMID 7610040, PMID 2846511, PMID 8940025, PMID 9097039, PMID 2846510, PMID 8905232

Pathway: Cardiolipin Biosynthesis CL(16:1(9Z)/17:0cycw7/16:1(9Z)/17:0cycw7) (SMP0672895)